Cardiolipin Biosynthesis CL(14:0(3-OH)/15:0/14:0(3-OH)/15:0) (SMP0676765)

Organism: Shewanella denitrificans (strain OS217 / ATCC BAA-1090 / DSM 15013)
Category: Metabolite Pathway / Metabolic
Propagated by homology from SMP0631224

Summary
Phospholipids are membrane components in E. coli. The major phospholipids of E. coli are phosphatidylethanolamine, phosphatidylglycerol, and cardiolipin. All phospholipids contain sn-glycerol-3-phosphate esterified with fatty acids at the sn-1 and sn-2 positions. The reaction starts from a glycerone phosphate (dihydroxyacetone phosphate) produced in glycolysis. The glycerone phosphate is transformed into an sn-glycerol 3-phosphate (glycerol 3 phosphate) by NADPH-driven glycerol-3-phosphate dehydrogenase. sn-Glycerol 3-phosphate is transformed to a 1-acyl-sn-glycerol 3-phosphate (lysophosphatidic acid). This can be achieved by an sn-glycerol-3-phosphate acyltransferase that interacts either with a long-chain acyl-CoA or with an acyl-[acp]. The 1-acyl-sn-glycerol 3-phosphate is transformed into a 1,2-diacyl-sn-glycerol 3-phosphate (phosphatidic acid) through a 1-acylglycerol-3-phosphate O-acyltransferase. This compound is then converted into a CPD-diacylglycerol through a CTP phosphatidate cytididyltransferase. CPD-diacylglycerol can be transformed either into an L-1-phosphatidylserine or an L-1-phosphatidylglycerol-phosphate through a phosphatidylserine synthase or a phosphatidylglycerophosphate synthase, respectively. The L-1-phosphatidylserine transforms into L-1-phosphatidylethanolamine through a phosphatidylserine decarboxylase. On the other hand, L-1-phosphatidylglycerol-phosphate gets transformed into an L-1-phosphatidyl-glycerol through a phosphatidylglycerophosphatase. These 2 products combine to produce a cardiolipin and an ethanolamine. The L-1 phosphatidyl-glycerol can also interact with cardiolipin synthase resulting in a glycerol and a cardiolipin.